Lipoic acid metabolism - Microbulbifer sp. CNSA002
KEGG pathway mcns00785
Organism: Microbulbifer sp. CNSA002 (Prokaryotes > Bacteria > other Gammaproteobacteria > Microbulbifer)
Projected from a reference pathway through KEGG orthologs, so not all of it need apply to this organism.
Only part of this genome's gene assignments is listed here.
Class: Metabolism > Metabolism of cofactors and vitamins

## Pyruvate oxidation, pyruvate => acetyl-CoA (module M00307, complete in this genome)
Step 1: Pyruvate + Thiamin diphosphate => 2-(alpha-Hydroxyethyl)thiamine diphosphate. Pyruvate + Thiamin diphosphate <=> 2-(alpha-Hydroxyethyl)thiamine diphosphate + CO2 (R00014, EC 1.2.4.1). Catalysed by pyruvate dehydrogenase E1 component: aceE (ACG1BZ_03755).
Step 2: 2-(alpha-Hydroxyethyl)thiamine diphosphate + Enzyme N6-(lipoyl)lysine <=> [Dihydrolipoyllysine-residue acetyltransferase] S-acetyldihydrolipoyllysine + Thiamin diphosphate (R03270, EC 1.2.4.1). Catalysed by pyruvate dehydrogenase E1 component: aceE.
Step 3: [Dihydrolipoyllysine-residue acetyltransferase] S-acetyldihydrolipoyllysine => Acetyl-CoA + Enzyme N6-(dihydrolipoyl)lysine. Acetyl-CoA + Enzyme N6-(dihydrolipoyl)lysine <=> CoA + [Dihydrolipoyllysine-residue acetyltransferase] S-acetyldihydrolipoyllysine (R02569, EC 2.3.1.12). Catalysed by pyruvate dehydrogenase E2 component (dihydrolipoyllysine-residue acetyltransferase): aceF (ACG1BZ_03760).
Alternative to steps 1-3: Pyruvate => Acetyl-CoA. Pyruvate + CoA + NAD+ <=> Acetyl-CoA + CO2 + NADH + H+ (R00209, EC 1.2.1.104). Catalysed by pyruvate dehydrogenase E1 component: aceE; dihydrolipoyl dehydrogenase: lpdA (ACG1BZ_17765); pyruvate dehydrogenase E2 component (dihydrolipoyllysine-residue acetyltransferase): aceF.
Step 4: Enzyme N6-(dihydrolipoyl)lysine <=> Enzyme N6-(lipoyl)lysine. Enzyme N6-(dihydrolipoyl)lysine + NAD+ <=> Enzyme N6-(lipoyl)lysine + NADH + H+ (R07618, EC 1.8.1.4). Catalysed by dihydrolipoyl dehydrogenase: lpdA.

## Lipoic acid biosynthesis, plants and bacteria, octanoyl-ACP => dihydrolipoyl-E2/H (module M00881, complete in this genome)
Step 1: Octanoyl-[acp] => [Lipoyl-carrier protein E2]-N6-octanoyl-L-lysine. Octanoyl-[acp] + Lipoyl-carrier protein E2 <=> [Lipoyl-carrier protein E2]-N6-octanoyl-L-lysine + Acyl-carrier protein (R12427, EC 2.3.1.181). Catalysed by lipoyl(octanoyl) transferase: lipB (ACG1BZ_18725).
Step 2: [Lipoyl-carrier protein E2]-N6-octanoyl-L-lysine => Enzyme N6-(dihydrolipoyl)lysine. [Lipoyl-carrier protein E2]-N6-octanoyl-L-lysine + [Fe-S] cluster scaffold protein carrying a [4Fe-4S]2+ cluster + 2 S-Adenosyl-L-methionine + 2 Reduced [2Fe-2S] ferredoxin + 8 H+ <=> Enzyme N6-(dihydrolipoyl)lysine + [Fe-S] cluster scaffold protein + 2 Hydrogen sulfide + 4 Fe2+ + 2 L-Methionine + 2 5'-Deoxyadenosine + 2 Oxidized [2Fe-2S] ferredoxin (R12423, EC 2.8.1.8). Catalysed by lipoyl synthase: lipA (ACG1BZ_18720).
Step 3: From the substrate of step 1: Octanoyl-[acp] => [Glycine cleavage system H]-N6-octanoyl-L-lysine. Octanoyl-[acp] + Glycine cleavage system H <=> [Glycine cleavage system H]-N6-octanoyl-L-lysine + Acyl-carrier protein (R12428, EC 2.3.1.181). Catalysed by lipoyl(octanoyl) transferase: lipB.
Step 4: [Glycine cleavage system H]-N6-octanoyl-L-lysine => Dihydrolipoylprotein. [Glycine cleavage system H]-N6-octanoyl-L-lysine + [Fe-S] cluster scaffold protein carrying a [4Fe-4S]2+ cluster + 2 S-Adenosyl-L-methionine + 2 Reduced [2Fe-2S] ferredoxin + 8 H+ <=> Dihydrolipoylprotein + [Fe-S] cluster scaffold protein + 2 Hydrogen sulfide + 4 Fe2+ + 2 L-Methionine + 2 5'-Deoxyadenosine + 2 Oxidized [2Fe-2S] ferredoxin (R12424, EC 2.8.1.8). Catalysed by lipoyl synthase: lipA.

## Glycine cleavage system (module M00621, complete in this genome)
Step 1: Glycine + Lipoylprotein <=> [Protein]-S8-aminomethyldihydrolipoyllysine + CO2 (R03425, EC 1.4.4.2). Catalysed by glycine cleavage system P protein (glycine dehydrogenase): gcvP (ACG1BZ_04365).
Step 2: [Protein]-S8-aminomethyldihydrolipoyllysine + Tetrahydrofolate <=> Dihydrolipoylprotein + 5,10-Methylenetetrahydrofolate + Ammonia (R04125, EC 2.1.2.10). Catalysed by glycine cleavage system T protein (aminomethyltransferase): gcvT (ACG1BZ_21415).
Step 3: Dihydrolipoylprotein <=> Lipoylprotein. Dihydrolipoylprotein + NAD+ <=> Lipoylprotein + NADH + H+ (R03815, EC 1.8.1.4). Catalysed by dihydrolipoyl dehydrogenase: lpdA.
Step 4: From the substrate of step 2: Glycine + Tetrahydrofolate => Ammonia + 5,10-Methylenetetrahydrofolate. Glycine + Tetrahydrofolate + NAD+ <=> 5,10-Methylenetetrahydrofolate + Ammonia + CO2 + NADH + H+ (R01221, EC 1.4.1.27). Catalysed by glycine cleavage system P protein (glycine dehydrogenase): gcvP; dihydrolipoyl dehydrogenase: lpdA; glycine cleavage system T protein (aminomethyltransferase): gcvT; glycine cleavage system H protein: gcvH (ACG1BZ_21410).

## Further reactions
Links Enzyme N6-(dihydrolipoyl)lysine + 2-Methylpropanoyl-CoA and [Dihydrolipoyllysine-residue (2-methylpropanoyl)transferase] S-(2-methylpropanoyl)dihydrolipoyllysine. 2-Methylpropanoyl-CoA + Enzyme N6-(dihydrolipoyl)lysine <=> CoA + [Dihydrolipoyllysine-residue (2-methylpropanoyl)transferase] S-(2-methylpropanoyl)dihydrolipoyllysine (R02662, EC 2.3.1.168). Catalysed by 2-oxoisovalerate dehydrogenase E2 component (dihydrolipoyl transacylase): ACG1BZ_23160.
Links Enzyme N6-(dihydrolipoyl)lysine + (S)-2-Methylbutanoyl-CoA and [Dihydrolipoyllysine-residue (2-methylpropanoyl)transferase] S-(2-methylbutanoyl)dihydrolipoyllysine. (S)-2-Methylbutanoyl-CoA + Enzyme N6-(dihydrolipoyl)lysine <=> CoA + [Dihydrolipoyllysine-residue (2-methylpropanoyl)transferase] S-(2-methylbutanoyl)dihydrolipoyllysine (R03174, EC 2.3.1.168). Catalysed by 2-oxoisovalerate dehydrogenase E2 component (dihydrolipoyl transacylase): ACG1BZ_23160.
Links Enzyme N6-(dihydrolipoyl)lysine + 3-Methylbutanoyl-CoA and [Dihydrolipoyllysine-residue (2-methylpropanoyl)transferase] S-(3-methylbutanoyl)dihydrolipoyllysine. 3-Methylbutanoyl-CoA + Enzyme N6-(dihydrolipoyl)lysine <=> CoA + [Dihydrolipoyllysine-residue (2-methylpropanoyl)transferase] S-(3-methylbutanoyl)dihydrolipoyllysine (R04097, EC 2.3.1.168). Catalysed by 2-oxoisovalerate dehydrogenase E2 component (dihydrolipoyl transacylase): ACG1BZ_23160.
2-Oxoglutarate + Thiamin diphosphate => 3-Carboxy-1-hydroxypropyl-ThPP. 2-Oxoglutarate + Thiamin diphosphate <=> 3-Carboxy-1-hydroxypropyl-ThPP + CO2 (R00621, EC 1.2.4.2). Catalysed by 2-oxoglutarate dehydrogenase E1 component: ACG1BZ_17775.
3-Carboxy-1-hydroxypropyl-ThPP + Enzyme N6-(lipoyl)lysine <=> [Dihydrolipoyllysine-residue succinyltransferase] S-succinyldihydrolipoyllysine + Thiamin diphosphate (R03316, EC 1.2.4.2). Catalysed by 2-oxoglutarate dehydrogenase E1 component: ACG1BZ_17775.
Links Thiamin diphosphate + 3-Methyl-2-oxobutanoic acid and 2-Methyl-1-hydroxypropyl-ThPP. 3-Methyl-2-oxobutanoic acid + Thiamin diphosphate <=> 2-Methyl-1-hydroxypropyl-ThPP + CO2 (R07599, EC 1.2.4.4). Catalysed by 2-oxoisovalerate dehydrogenase E1 component subunit alpha: pdhA (ACG1BZ_23170); 2-oxoisovalerate dehydrogenase E1 component subunit beta: ACG1BZ_23165.
Links 2-Methyl-1-hydroxypropyl-ThPP + Enzyme N6-(lipoyl)lysine and Thiamin diphosphate + [Dihydrolipoyllysine-residue (2-methylpropanoyl)transferase] S-(2-methylpropanoyl)dihydrolipoyllysine. 2-Methyl-1-hydroxypropyl-ThPP + Enzyme N6-(lipoyl)lysine <=> [Dihydrolipoyllysine-residue (2-methylpropanoyl)transferase] S-(2-methylpropanoyl)dihydrolipoyllysine + Thiamin diphosphate (R07600, EC 1.2.4.4). Catalysed by 2-oxoisovalerate dehydrogenase E1 component subunit alpha: pdhA; 2-oxoisovalerate dehydrogenase E1 component subunit beta: ACG1BZ_23165.
Links Thiamin diphosphate + 4-Methyl-2-oxopentanoate and 3-Methyl-1-hydroxybutyl-ThPP. 4-Methyl-2-oxopentanoate + Thiamin diphosphate <=> 3-Methyl-1-hydroxybutyl-ThPP + CO2 (R07601, EC 1.2.4.4). Catalysed by 2-oxoisovalerate dehydrogenase E1 component subunit alpha: pdhA; 2-oxoisovalerate dehydrogenase E1 component subunit beta: ACG1BZ_23165.
Links 3-Methyl-1-hydroxybutyl-ThPP + Enzyme N6-(lipoyl)lysine and Thiamin diphosphate + [Dihydrolipoyllysine-residue (2-methylpropanoyl)transferase] S-(3-methylbutanoyl)dihydrolipoyllysine. 3-Methyl-1-hydroxybutyl-ThPP + Enzyme N6-(lipoyl)lysine <=> [Dihydrolipoyllysine-residue (2-methylpropanoyl)transferase] S-(3-methylbutanoyl)dihydrolipoyllysine + Thiamin diphosphate (R07602, EC 1.2.4.4). Catalysed by 2-oxoisovalerate dehydrogenase E1 component subunit alpha: pdhA; 2-oxoisovalerate dehydrogenase E1 component subunit beta: ACG1BZ_23165.
Links Thiamin diphosphate + (S)-3-Methyl-2-oxopentanoic acid and 2-Methyl-1-hydroxybutyl-ThPP. (S)-3-Methyl-2-oxopentanoic acid + Thiamin diphosphate <=> 2-Methyl-1-hydroxybutyl-ThPP + CO2 (R07603, EC 1.2.4.4). Catalysed by 2-oxoisovalerate dehydrogenase E1 component subunit alpha: pdhA; 2-oxoisovalerate dehydrogenase E1 component subunit beta: ACG1BZ_23165.
Links 2-Methyl-1-hydroxybutyl-ThPP + Enzyme N6-(lipoyl)lysine and Thiamin diphosphate + [Dihydrolipoyllysine-residue (2-methylpropanoyl)transferase] S-(2-methylbutanoyl)dihydrolipoyllysine. 2-Methyl-1-hydroxybutyl-ThPP + Enzyme N6-(lipoyl)lysine <=> [Dihydrolipoyllysine-residue (2-methylpropanoyl)transferase] S-(2-methylbutanoyl)dihydrolipoyllysine + Thiamin diphosphate (R07604, EC 1.2.4.4). Catalysed by 2-oxoisovalerate dehydrogenase E1 component subunit alpha: pdhA; 2-oxoisovalerate dehydrogenase E1 component subunit beta: ACG1BZ_23165.
[Dihydrolipoyllysine-residue succinyltransferase] S-glutaryldihydrolipoyllysine => Enzyme N6-(dihydrolipoyl)lysine + Glutaryl-CoA. Glutaryl-CoA + Enzyme N6-(dihydrolipoyl)lysine <=> CoA + [Dihydrolipoyllysine-residue succinyltransferase] S-glutaryldihydrolipoyllysine (R02571, EC 2.3.1.61). Catalysed by 2-oxoglutarate dehydrogenase E2 component (dihydrolipoamide succinyltransferase): odhB (ACG1BZ_17770).
[Dihydrolipoyllysine-residue succinyltransferase] S-succinyldihydrolipoyllysine => Succinyl-CoA + Enzyme N6-(dihydrolipoyl)lysine. Succinyl-CoA + Enzyme N6-(dihydrolipoyl)lysine <=> CoA + [Dihydrolipoyllysine-residue succinyltransferase] S-succinyldihydrolipoyllysine (R02570, EC 2.3.1.61). Catalysed by 2-oxoglutarate dehydrogenase E2 component (dihydrolipoamide succinyltransferase): odhB.

## Modules complete in this genome
Glycine cleavage system (M00621)
Pyruvate oxidation, pyruvate => acetyl-CoA (M00307)
Lipoic acid biosynthesis, plants and bacteria, octanoyl-ACP => dihydrolipoyl-E2/H (M00881)
